One subsystem of blankName (bsc-life/mteapy), a genome-scale metabolic model of Homo sapiens: 10 reactions and 10 genes.

reaction | equation | compartment | EC | gene rule | PMID
3-sulfino-L-alanine:2-oxoglutarate aminotransferase | 3-sulfinoalanine + AKG + H+ → 3-sulfinylpyruvic acid + glutamate | cytosol | 2.6.1.1 | GOT1 | -
MAR03851 | 3-sulfinylpyruvic acid + H2O → H+ + pyruvate + sulfite | cytosol | - | - | -
MAR03866 | 3-sulfinylpyruvic acid + H2O → H+ + pyruvate + sulfite | mitochondria | - | - | -
MAR03915 | SAM + THF → 5-methyl-THF + SAH | cytosol | 2.1.1.8 | HNMT | -
3'-phospho-5'-adenylyl sulfate 3'-phosphohydrolase | H2O + PAPS → adenylyl sulfate + Pi | cytosol | 3.1.3.7 | BPNT2 or BPNT1 | 10224133
MAR04188 | 2 H+ + 4 NADPH + PAPS → activated sulphur + 3 H2O + 4 NADP+ + PAP | cytosol | - | - | -
adenosine-3',5'-bisphosphate 3'-phosphohydrolase | H2O + PAP → AMP + Pi | cytosol | 3.1.3.7 | BPNT2 or BPNT1 | 10224133
S-adenosyl-L-methionine:sarcosine N-methyltransferase | dimethylglycine + H+ + SAH → SAM + sarcosine | cytosol | 1.5.8.4 | SARDH or DMGDH | -
MAR04840 | H2O + H2S2O3 → 2 H+ + H2S + sulfate | cytosol | 1.1.1.50 | - | -
MAR04842 | SAM → activated methyl group + SAH | cytosol | 1.2.1.5 | ALDH3B1 or ALDH3A1 or ALDH3B2 or ALDH1A3 | -

Genes: GOT1, HNMT, BPNT2, BPNT1, SARDH, DMGDH, ALDH3B1, ALDH3A1, ALDH3B2, ALDH1A3

Subsystem: Sulfur metabolism